Glyoxylate and dicarboxylate metabolism - Helicobacter pylori Gambia94/24
KEGG pathway heg00630
Organism: Helicobacter pylori Gambia94/24 (Prokaryotes > Bacteria > Campylobacterota > Helicobacter)
Genes are placed on KEGG's reference pathway by orthology. The organism may not use every step.
Class: Metabolism > Carbohydrate metabolism

[Reactions]
Acetyl-CoA => Acetoacetyl-CoA. 2 Acetyl-CoA <=> CoA + Acetoacetyl-CoA (R00238, EC 2.3.1.9). Catalysed by acetyl-CoA C-acetyltransferase: HPGAM_03600.
Glycolate + Oxygen <=> Glyoxylate + Hydrogen peroxide (R00475, EC 1.1.3.15). Catalysed by glycolate dehydrogenase FAD-linked subunit: HPGAM_02595.
Hydrogen peroxide => Oxygen. 2 Hydrogen peroxide <=> Oxygen + 2 H2O (R00009, EC 1.11.1.6). Catalysed by catalase: HPGAM_02465, HPGAM_04500.
Glycine => L-Serine. 5,10-Methylenetetrahydrofolate + Glycine + H2O <=> Tetrahydrofolate + L-Serine (R00945, EC 2.1.2.1). Catalysed by glycine hydroxymethyltransferase: HPGAM_00945.
Acetyl-CoA + Oxaloacetate <=> Citrate. Citrate + CoA <=> Acetyl-CoA + H2O + Oxaloacetate (R00351, EC 2.3.3.1). Catalysed by citrate synthase: gltA (HPGAM_00125).
Citrate <=> cis-Aconitate. Citrate <=> cis-Aconitate + H2O (R01325, EC 4.2.1.3). Catalysed by aconitate hydratase 2 / 2-methylisocitrate dehydratase: HPGAM_04020.
cis-Aconitate <=> Isocitrate. Isocitrate <=> cis-Aconitate + H2O (R01900, EC 4.2.1.3). Catalysed by aconitate hydratase 2 / 2-methylisocitrate dehydratase: HPGAM_04020.
Glycolate => Glyoxylate. Glycolate + Acceptor <=> Glyoxylate + Reduced acceptor (R00476, EC 1.1.99.14). Catalysed by glycolate dehydrogenase FAD-linked subunit: HPGAM_02595.
L-Glutamate => L-Glutamine. ATP + L-Glutamate + Ammonia <=> ADP + Orthophosphate + L-Glutamine (R00253, EC 6.3.1.2). Catalysed by glutamine synthetase: HPGAM_02615.
4-Hydroxy-2-oxoglutarate <=> Pyruvate + Glyoxylate (R00470, EC 4.1.3.42). Catalysed by 2-dehydro-3-deoxyphosphogluconate aldolase / (4S)-4-hydroxy-2-oxoglutarate aldolase: HPGAM_05650.
N-Formylderivatives => Formate. Formamide + H2O <=> Formate + Ammonia (R00524, EC 3.5.1.49). Catalysed by formamidase: amiF (HPGAM_06395).
N-Formylderivatives => Formate. 10-Formyltetrahydrofolate + H2O <=> Formate + Tetrahydrofolate (R00944, EC 3.5.1.10). Catalysed by formyltetrahydrofolate deformylase: HPGAM_07545.
